Polyketide sugar unit biosynthesis in Nostoc sp. (strain PCC 7120 / UTEX 2576)
Subsystem of Path2Models BMID000000140330, a genome-scale metabolic model of Nostoc sp. (strain PCC 7120 / UTEX 2576). It holds 4 reactions and 7 genes.
The model assigns no subsystems; reactions are grouped by the KEGG pathway of their KEGG reaction, so a group may be only a fragment of its pathway. Arrows are two-way because the pipeline did not curate directions.

- H(+) + dTDP-4-dehydro-6-deoxy-L-mannose(2-) + NADPH ⇌ NADP(+) + dTDP-6-deoxy-beta-L-mannose in the intracellular. dTDP-6-deoxy-L-talose:NADP+ 4-oxidoreductase (EC 1.1.1.133, 1.1.1.134), encoded by alr3336 or alr4490.
- dTDP-4-dehydro-6-deoxy-L-mannose(2-) ⇌ dTDP-4-dehydro-6-deoxy-alpha-D-glucose in the intracellular. dTDP-4-dehydro-6-deoxy-D-glucose 3,5-epimerase (EC 5.1.3.13), encoded by alr2830 or alr4489.
- H2O + dTDP-4-dehydro-6-deoxy-alpha-D-glucose ⇌ dTDP-alpha-D-glucose in the intracellular. dTDPglucose 4,6-hydro-lyase (EC 4.2.1.46), encoded by alr0038 or alr0657.
- H(+) + diphosphate(3-) + dTDP-alpha-D-glucose ⇌ H(+) + dTTP(3-) + alpha-D-glucose 1-phosphate(2-) in the intracellular. dTTP:alpha-D-glucose-1-phosphate thymidylyltransferase (EC 2.7.7.24, 2.7.7.33), encoded by alr4491.